Protein export - Staphylococcus aureus subsp. aureus Mu3 (MRSA/hetero-VISA)
KEGG pathway saw03060
Organism: Staphylococcus aureus subsp. aureus Mu3 (MRSA/hetero-VISA) (Prokaryotes > Bacteria > Bacilli > Staphylococcus)
Genes are placed on KEGG's reference pathway by orthology. The organism may not use every step.
Class: Genetic Information Processing > Folding, sorting and degradation

The protein export is the active transport of proteins from the cytoplasm to the exterior of the cell, or to the periplasmic compartment in Gram-negative bacteria. The sec dependent pathway is the general protein export system that transports newly synthesized proteins into or across the cell membrane. The translocation channel is formed from a conserved trimeric membrane protein complex, called the Sec61/SecY complex. The twin-arginine translocation (Tat) pathway is another protein transport system that transports folded proteins in bacteria, archaea, and chloroplasts. Many Tat systems comprise three functionally different membrane proteins, TatA, TatB, and TatC, but TatA and TatE seem to have overlapping functions, with TatA having by far the more important role.

## Genes
SAHV_2637: hypothetical protein [K03076]
secY (SAHV_2214): preprotein translocase SecY subunit [K03076]
secE (SAHV_0532): preprotein translocase subunit [K03073]
secG (SAHV_0775): probable protein-export membrane protein [K03075]
secF (SAHV_1624): protein-export membrane protein SecDF [K12257]
SAHV_1625: conserved hypothetical protein [K03210]
SAHV_2075: lipoprotein precursor [K03217]
secA (SAHV_0750): preprotein translocase subunit [K03070; EC 7.4.2.8]
SAHV_2633: preprotein translocase secA homolog [K03070; EC 7.4.2.8]
ffh (SAHV_1227): signal recognition particle homolog [K03106; EC 3.6.5.4]
SAHV_1225: signal recognition particle [K03110]
SAHV_0344: conserved hypothetical protein [K03116]
SAHV_0343: conserved hypothetical protein [K03118]
spsA (SAHV_0959): type-I signal peptidase [K03100; EC 3.4.21.89]
spsB (SAHV_0960): type-1 signal peptidase 1B [K03100; EC 3.4.21.89]
lsp (SAHV_1186): lipoprotein signal peptidase [K03101; EC 3.4.23.36]
